A KEGG organism pathway
Organism: Staphylococcus lugdunensis N920143 (Prokaryotes > Bacteria > Bacilli > Staphylococcus)
The steps and any description are KEGG's general ones. This genome's genes are matched to them by orthology.

## Reactions
* 1D-myo-Inositol 3-phosphate => myo-Inositol. 1D-myo-Inositol 3-phosphate + H2O <=> myo-Inositol + Orthophosphate (R01187, EC 3.1.3.25). Catalysed by myo-inositol-1(or 4)-monophosphatase: SLUG_07170, SLUG_17630.
* 1-Phosphatidyl-D-myo-inositol => Inositol 1-phosphate. 1-Phosphatidyl-D-myo-inositol + H2O <=> Inositol 1-phosphate + 1,2-Diacyl-sn-glycerol (R03332, EC 3.1.4.3). Catalysed by phospholipase C: hlb (SLUG_00320).
* Inositol 1-phosphate => myo-Inositol. Inositol 1-phosphate + H2O <=> myo-Inositol + Orthophosphate (R01185, EC 3.1.3.25). Catalysed by myo-inositol-1(or 4)-monophosphatase: SLUG_07170, SLUG_17630.
* Glycerone phosphate => D-Glyceraldehyde 3-phosphate. D-Glyceraldehyde 3-phosphate <=> Glycerone phosphate (R01015, EC 5.3.1.1). Catalysed by triosephosphate isomerase (TIM): tpiA (SLUG_20250).
* myo-Inositol 4-phosphate => myo-Inositol. myo-Inositol 4-phosphate + H2O <=> myo-Inositol + Orthophosphate (R01186, EC 3.1.3.25). Catalysed by myo-inositol-1(or 4)-monophosphatase: SLUG_07170, SLUG_17630.

The pathway described above: Inositol phosphate metabolism - Staphylococcus lugdunensis N920143
KEGG pathway sln00562
Class: Metabolism > Carbohydrate metabolism
